Amino Acid Metabolism in an organism or community that the file does not name
Subsystem of NT5024 (franciscozorrilla/melanie_screen_GEMs), a genome-scale metabolic model of an organism or community that the file does not name. It holds 9 reactions and 9 genes.
The model file names no subsystems; reactions are grouped by the subsystem or pathway that their identifiers have in BiGG, VMH, KEGG or MetaCyc, so a group may be only a fragment of its pathway.

1. Citramalate synthase (CITMS)
   Acetyl-CoA + H2O + Pyruvate → CoA + H+ + Citramalate  (cytosol)
   Genes: NZ_CP089331_1_363

2. Citramalate dehydratase (CITCIa)
   Citramalate ⇌ H2O + Citraconate  (cytosol)

3. 3-methylmalate hydratase (CITCIb), EC 4.2.1.35
   H2O + Citraconate ⇌ D-erythro-3-Methylmalate  (cytosol)

4. 3-methylmalate dehydrogenase (3MMD), EC 1.1.1
   NAD+ + D-erythro-3-Methylmalate → H+ + NADH + 2-methyl-3-oxosuccinate  (cytosol)
   Genes: NZ_CP089331_1_564

5. 2-methyl-3-oxosuccinate decarboxylation (MOSDC), EC 4.1.1.3
   H+ + 2-methyl-3-oxosuccinate → 2-Oxobutanoate + CO2  (cytosol)
   Genes: none (spontaneous)

6. Phenylacetate-CoA ligase (hydroxyphenylacetate) (PACCOAL2), EC 6.2.1.-
   ATP + CoA + 4-Hydroxyphenylacetate → AMP + Diphosphate + 4 Hydroxyphenylacetyl CoA C29H42N7O18P3S  (cytosol)
   Genes: NZ_CP089331_1_1463 or NZ_CP089331_1_1470 or NZ_CP089331_1_56

7. Phenylacetate-CoA ligase (indoleacetate) (PACCOAL3)
   ATP + CoA + Indole 3 acetate → AMP + Diphosphate + S-2-(indol-3-yl)acetyl-CoA  (cytosol)
   Genes: NZ_CP089331_1_1463 or NZ_CP089331_1_1470 or NZ_CP089331_1_56

8. Pyridoxal-5-phosphate synthase (PLPS)
   Glyceraldehyde 3-phosphate + L-Glutamine + Alpha-D-Ribose 5-phosphate → L-Glutamate + H+ + 3 H2O + Phosphate + Pyridoxal 5'-phosphate  (cytosol)
   Genes: NZ_CP089331_1_1038 or (NZ_CP089331_1_1038 and NZ_CP089331_1_1039)

9. Ornithine transacetylase (ORNTAC), EC 2.3.1.35
   N2-Acetyl-L-ornithine + L-Glutamate ⇌ N-Acetyl-L-glutamate + Ornithine  (cytosol)
   Genes: NZ_CP089331_1_31 or NZ_CP089331_1_703

Genes: NZ_CP089331_1_564, NZ_CP089331_1_363, NZ_CP089331_1_31, NZ_CP089331_1_703, NZ_CP089331_1_1463, NZ_CP089331_1_1470, NZ_CP089331_1_56, NZ_CP089331_1_1038, NZ_CP089331_1_1039